SRR9274945.asm1 (Gibbons-Lab/2021_microbiome_course_data): genome-scale metabolic model of an organism or community that the file does not name
File SRR9274945.asm1.xml.gz in the GitHub repository Gibbons-Lab/2021_microbiome_course_data.
Description: This model was built with CarveMe version 1.5.1

The model has 1890 reactions, 1190 metabolites and 524 genes. Metabolites by compartment: cytosol 772, extracellular space 215, periplasm 203.
The model file names no subsystems; reactions are grouped by the subsystem or pathway that their identifiers have in BiGG, VMH, KEGG or MetaCyc, so a group may be only a fragment of its pathway.

Subsystems (reactions, genes):
- Exchange and demand reactions: 215, 0
- Transport, Inner Membrane: 191, 97
- Transport: 153, 118
- Alternate Carbon Metabolism: 90, 64
- Nucleotide Salvage Pathway: 87, 40
- Glycerophospholipid metabolism: 84, 9
- Cofactor and Prosthetic Group Biosynthesis: 81, 64
- Transport, Outer Membrane Porin: 61, 2
- PHAs Metabolism: 49, 1
- Transport, extracellular: 45, 28
- Cell Envelope Biosynthesis: 43, 24
- Amino Acid Metabolism: 41, 24
- Inorganic Ion Transport and Metabolism: 37, 41
- Reactions with no subsystem: 35, 21
- Purine and Pyrimidine Biosynthesis: 29, 31
- Arginine and proline metabolism: 27, 18
- Methionine Metabolism: 26, 16
- Glycolysis / Gluconeogenesis: 25, 27
- Tyrosine, Tryptophan, and Phenylalanine Metabolism: 20, 22
- Fatty Acid Metabolism: 18, 10
- Valine, leucine, and isoleucine metabolism: 18, 16
- Cofactor and Prosthetic Group Metabolism: 16, 15
- Threonine and Lysine Metabolism: 16, 19
- Oxidative Phosphorylation: 15, 15
- Butanoate metabolism: 14, 10
- Pentose phosphate pathway: 14, 13
- Cysteine Metabolism: 13, 12
- Glycine and Serine Metabolism: 13, 15
- Nucleotide Metabolism: 13, 11
- Histidine metabolism: 13, 11
- Starch and sucrose metabolism: 13, 13
- Folate Metabolism: 13, 11
- Transport, Outer Membrane: 12, 0
- Amino acids and related molecules: 12, 9
- Citric Acid Cycle: 12, 13
- Purine metabolism: 12, 8
- ATP-driven transport: 12, 18
- Pyruvate metabolism: 10, 14
- Xenobiotic tolerance: 10, 1
- Murein Recycling: 9, 8
- Nitrogen metabolism: 8, 6
- Polyprenyl Metabolism: 8, 3
- Glutamate metabolism: 8, 15
- Metabolite Repair: 8, 2
- Carbohydrates and related molecules: 7, 4
- Alanine and Aspartate Metabolism: 7, 11
- Lipid Metabolism: 7, 4
- Glycine, serine and threonine metabolism: 7, 6
- Fatty acid activation: 7, 5
- Secondary transporters: 6, 4
- Vitamins and Cofactor Biosynthesis: 6, 2
- Lysine metabolism: 5, 3
- Pentose and glucuronate interconversions: 5, 3
- Pyrimidine metabolism: 5, 4
- Folate biosynthesis: 5, 3
- Transport, ABC system: 4, 12
- Membrane Lipid Metabolism: 4, 3
- Murein Biosynthesis: 4, 4
- Lysine biosynthesis: 4, 3
- Redox Metabolism: 4, 3
- Methylglyoxal Metabolism: 4, 8
- Aromatic Compound degradation: 4, 1
- Glyoxylate and dicarboxylate metabolism: 4, 3
- Fatty acid synthesis: 4, 1
- Iron uptake and metabolism: 4, 1
- Xylan Metabolism: 4, 2
- Glyoxylate Metabolism: 4, 2
- Anaplerotic Reactions: 4, 4
- Central Metabolism: 3, 3
- Fructose and mannose metabolism: 3, 2
- Amino acid metabolism: Valine, Leucine and Isoleucine biosynthesis: 3, 3
- Purine metabolism (De novo): 3, 4
- Transport of unknown mechanism: 3, 1
- Alternate Carbon and Nitrogen source, Amines and Polyamines Metabolism: 3, 1
- Galactose metabolism: 3, 2
- Inositol phosphate metabolism: 3, 2
- Sulfur metabolism: 3, 0
- Valine, leucine and isoleucine degradation: 3, 1
- Nucleotides and nucleic acids: 3, 2
- Thiamine metabolism: 3, 2
- Cell Wall/Membrane/Envelope Metabolism: 3, 2
- Selenoamino acid metabolism: 2, 2
- Nucleotides: 2, 2
- Stickland Reaction: 2, 3
- Glycerolipid metabolism: 2, 6
- One carbon pool by folate: 2, 2
- NAD Metabolism: 2, 2
- Fatty Acid Degradation: 2, 5
- Transport, solvent extrusion: 2, 2
- PEP-dependent transporter: 2, 1
- Mannan Metabolism: 2, 1
- Energy Production and Conversion: 2, 1
- Glucan Metabolism: 2, 2
- Terpenoid backbone biosynthesis: 2, 1
- Biomass and maintenance functions: 2, 1
- TCA cycle: 2, 2
- Inorganic polyphosphates metabolism: 2, 1
- Aminosugar metabolism: 2, 2
- Pantothenate and CoA biosynthesis: 1, 0
- Aminosugars metabolism: 1, 1
- Riboflavin metabolism: 1, 2
- Amino acid metabolism: Cysteine and Methionine metabolism: 1, 2
- IMP Biosynthesis: 1, 2
- Ubiquinone and other terpenoid-quinone biosynthesis: 1, 0
- Phenylalanine, tyrosine and tryptophan biosynthesis: 1, 2
- Cofactor and Prosthetic Group Biosynthesis, Pantothenate and CoA Biosynthesis: 1, 1
- Alanine, aspartate and glutamate metabolism: 1, 1
- Cell Envelope Biosynthesis, Cellulose Metabolism: 1, 1
- Cellulose Metabolism: 1, 1
- Other Amino Acid Metabolism: 1, 2
- Carbon metabolism: 1, 0
- Heavy Metal Tolerance: 1, 1
- Membrane bioenergetics: 1, 1
- Alternate Carbon, Ascorbate and Aldarate Metabolism: 1, 1
- Alternate Carbon and Nitrogen source, D Amino acids Metabolism: 1, 0
- Pyrimidine catabolism: 1, 2
- Methionine Salvage: 1, 0
- Methane metabolism: 1, 1
- Cholesterol metabolism: 1, 2
- Lysine degradation: 1, 0
- Putative Transporters: 1, 1
- Sulfite metabolism: 1, 0
- Citrate cycle (TCA cycle): 1, 1
- Lipids: 1, 1
- Fatty acid elongation: 1, 1
- L-alpha-aminoadipic acid (L-AAA) biosynthesis: 1, 0
- Laminarine Metabolism: 1, 2
- Alternate Carbon: 1, 0
- Cofactor biosynthesis: Folate biosynthesis: 1, 1
- Nicotinate and nicotinamide metabolism: 1, 1
- beta-Alanine metabolism: 1, 1
- Other: 1, 0
- NO3 transport: 1, 0
- ORN transport: 1, 1
- Aromatic Compounds Degradation, Phenylacetyl CoA Catabolom: 1, 0
- Pyruvate metabolism/TCA Reactions: 1, 1
- Calvin cycle/Pentose phosphate pathway: 1, 1
- Propanoate metabolism: 1, 2
- CoA Biosynthesis: 1, 1
- Translation: 1, 2
- Raffinose Metabolism: 1, 1
- Alternate Carbon source: 1, 1
- Oxidoreduction of electron transfer metabolites: 1, 1
- Sulfur Cysteine and methionine metabolism: 1, 0
- Tryptophan metabolism: 1, 4
- Peptidoglycan Metabolism: 1, 1
- Channel-type facilitator: 1, 1

Biomass reaction Biomass reaction: 0.000223 10-Formyltetrahydrofolate + 0.513689 L-Alanine + 0.000223 S-Adenosyl-L-methionine + 0.295792 L-Arginine + 0.241055 L-Asparagine + 0.241055 L-Aspartate + 54.1248 ATP + 0.005205 Calcium + 0.005205 Chloride + 0.000576 Coenzyme A + 0.0001 Co2+ + 0.133508 CTP + 0.000709 Copper + 0.09158 L-Cysteine + 0.026166 DATP + 0.027017 DCTP + 0.027017 DGTP + 0.026166 DTTP + 0.000223 Flavin adenine dinucleotide oxidized + 0.006715 Fe2+ + 0.007808 Iron (Fe3+) + 0.26316 L-Glutamine + 0.26316 L-Glutamate + 0.612638 Glycine + 0.215096 GTP + 48.6015 H2O + 0.094738 L-Histidine + 0.290529 L-Isoleucine + 0.195193 Potassium + 0.450531 L-Leucine + 0.343161 L-Lysine + 0.153686 L-Methionine + 0.008675 Magnesium + 0.000223 5,10-Methylenetetrahydrofolate + 0.000691 Manganese + 0.0001 Menaquinol 8 + 0.001831 Nicotinamide adenine dinucleotide + 0.000447 Nicotinamide adenine dinucleotide phosphate + 0.185265 L-Phenylalanine + 0.221055 L-Proline + 0.000223 Pyridoxal 5'-phosphate + 0.000223 Riboflavin C17H20N4O6 + 0.215792 L-Serine + 0.004338 Sulfate + 0.000223 5,6,7,8-Tetrahydrofolate + 0.000223 Thiamine diphosphate + 0.253687 L-Threonine + 0.056843 L-Tryptophan + 0.137896 L-Tyrosine + 0.1 Undecaprenyl-diphospho-N-acetylmuramoyl-(N-acetylglucosamine)-L-ala-D-glu-meso-2,6-diaminopimeloyl-D-ala-D-ala + 0.144104 UTP + 0.423162 L-Valine + 0.000341 Zinc => 53.95 ADP + 53.95 H+ + 53.9457 Phosphate + 0.773903 Diphosphate